One subsystem of NT5042 (franciscozorrilla/melanie_screen_GEMs), a genome-scale metabolic model of an organism or community that the file does not name: 75 reactions and 48 genes.
The model file names no subsystems; reactions are grouped by the subsystem or pathway that their identifiers have in BiGG, VMH, KEGG or MetaCyc, so a group may be only a fragment of its pathway.

- 4-amino-4-deoxychorismate -> 4-Aminobenzoate + H+ + Pyruvate in the cytosol. 4-aminobenzoate synthase (EC 4.1.3.38), encoded by NC_014334_2_1514.
- Glyceraldehyde 3-phosphate + H+ + Pyruvate -> CO2 + 1-deoxy-D-xylulose 5-phosphate in the cytosol. 1-deoxy-D-xylulose 5-phosphate synthase (EC 2.2.1.7), no gene assigned.
- 1-deoxy-D-xylulose 5-phosphate + Nicotinamide adenine dinucleotide + O-Phospho-4-hydroxy-L-threonine -> CO2 + H+ + 2 H2O + Nicotinamide adenine dinucleotide - reduced + Pyridoxine 5'-phosphate + Phosphate in the cytosol. Pyridoxine 5'-phosphate synthase, encoded by NC_014334_2_2461.
- O2 + Pyridoxine 5'-phosphate -> Hydrogen peroxide + Pyridoxal 5'-phosphate in the cytosol. Pyridoxine 5'-phosphate oxidase (EC 1.4.3.5), no gene assigned.
- H2O + Pyridoxal 5'-phosphate -> Phosphate + Pyridoxal in the cytosol. Pyridoxal 5-phosphate phosphatase (EC 3.1.3.74), encoded by NC_014334_2_2383 or NC_014334_2_2489 or NC_014334_2_408 or NC_014334_2_709 or NC_014334_2_849.
- ATP + Pyridoxal -> ADP + H+ + Pyridoxal 5'-phosphate in the cytosol. Pyridoxal kinase (EC 2.7.1.35), encoded by NC_014334_2_504.
- H2O + Pyridoxine 5'-phosphate -> Phosphate + Pyridoxine in the cytosol. Pyridoxine 5-phosphate phosphatase (EC 3.1.3.74), encoded by NC_014334_2_2383 or NC_014334_2_2489 or NC_014334_2_709.
- ATP + Pyridoxine -> ADP + H+ + Pyridoxine 5'-phosphate in the cytosol. Pyridoxine kinase (EC 2.7.1.35), encoded by NC_014334_2_504.
- ATP + Dehydroglycine + 1-deoxy-D-xylulose 5-phosphate + H+ + IscS with bound sulfur + Nicotinamide adenine dinucleotide phosphate - reduced -> 4-Methyl-5-(2-phosphoethyl)-thiazole + AMP + CO2 + 2 H2O + IscS sulfur acceptor protein + Nicotinamide adenine dinucleotide phosphate + Diphosphate in the cytosol. Thiazole phosphate synthesis, no gene assigned.
- 2-Methyl-4-amino-5-hydroxymethylpyrimidine diphosphate + 4-Methyl-5-(2-phosphoethyl)-thiazole + H+ -> Diphosphate + Thiamin monophosphate in the cytosol. Thiamine-phosphate diphosphorylase (EC 2.5.1.3), encoded by NC_014334_2_331 or NC_014334_2_332.
- ATP + Thiamin monophosphate -> ADP + Thiamine diphosphate in the cytosol. Thiamine-phosphate kinase (EC 2.7.4.16), no gene assigned.
- 2 H2O + Thiamine diphosphate -> H+ + 2 Phosphate + Thiamin in the cytosol. Acidphosphatase (EC 3.1.3.2), no gene assigned.
- ATP + Thiamin -> ADP + H+ + Thiamin monophosphate in the cytosol. Thiamine kinase (EC 2.7.1.89), encoded by NC_014334_2_1561.
- L-Cysteine + IscS sulfur acceptor protein -> L-Alanine + IscS with bound sulfur in the cytosol. ISC Cysteine desulfuration, encoded by NC_014334_2_1157.
- [2Fe-1S] desulfurated iron-sulfur cluster + IscS with bound sulfur + IscU scaffold protein -> 4 H+ + IscS sulfur acceptor protein + IscU with bound [2Fe-2S] cluster in the cytosol. ISC [2Fe-2S] regeneration, encoded by NC_014334_2_1157 or (NC_014334_2_1055 and NC_014334_2_1157).
- Flavin adenine dinucleotide reduced + 2 Fe2+ + 2 IscS with bound sulfur + IscU with bound [2Fe-2S] cluster -> Flavin adenine dinucleotide oxidized + 6 H+ + 2 IscS sulfur acceptor protein + IscU with two bound [2Fe-2S] clusters in the cytosol. ISC [2Fe-2S] Synthesis II, encoded by NC_014334_2_1157 or (NC_014334_2_1055 and NC_014334_2_1157).
- Flavin adenine dinucleotide reduced + 2 H+ + IscU with two bound [2Fe-2S] clusters -> Flavin adenine dinucleotide oxidized + IscU with bound [4Fe-4S] cluster in the cytosol. ISC [4Fe-4S] Reduction, encoded by NC_014334_2_1055 or NC_014334_2_1157.
- 4 H+ + IscU with bound [4Fe-4S] cluster -> [4Fe-4S] iron-sulfur cluster + IscU scaffold protein in the cytosol. ISC [4Fe-4S] Transfer, encoded by NC_014334_2_1055 or NC_014334_2_1157.
- [4Fe-4S] iron-sulfur cluster + 2 S-Adenosyl-L-methionine + H+ + Nicotinamide adenine dinucleotide + Octanoate (protein bound) -> [2Fe-2S] iron-sulfur cluster + 2 5'-Deoxyadenosine + 2 Fe2+ + Lipoate (protein bound) + 2 L-Methionine + Nicotinamide adenine dinucleotide - reduced in the cytosol. Lipoate synthase, no gene assigned.
- [2Fe-2S] iron-sulfur cluster + S-Adenosyl-L-methionine + Dethiobiotin -> [2Fe-1S] desulfurated iron-sulfur cluster + Biotin + 5'-Deoxyadenosine + H+ + L-Methionine in the cytosol. Biotin synthase, no gene assigned.
- [2Fe-1S] desulfurated iron-sulfur cluster + ATP + H2O + SufBCD scaffold complex + SufSE with bound sulfur -> ADP + 5 H+ + Phosphate + SufBCD with bound [2Fe-2S] cluster + SufSE sulfur acceptor complex in the cytosol. SUF [2Fe-2S] regeneration, encoded by (NC_014334_2_1052 and NC_014334_2_1053) or (NC_014334_2_1052 and NC_014334_2_1053 and NC_014334_2_1054) or (NC_014334_2_1052 and NC_014334_2_1053 and NC_014334_2_1056) or (NC_014334_2_1052 and NC_014334_2_1053 and NC_014334_2_1054 and NC_014334_2_1056).
- ATP + Flavin adenine dinucleotide reduced + 2 Fe2+ + H2O + SufBCD with bound [2Fe-2S] cluster + 2 SufSE with bound sulfur -> ADP + Flavin adenine dinucleotide oxidized + 7 H+ + Phosphate + SufBCD with two bound [2Fe-2S] clusters + 2 SufSE sulfur acceptor complex in the cytosol. SUF [2Fe-2S] Synthesis II, encoded by (NC_014334_2_1052 and NC_014334_2_1053) or (NC_014334_2_1052 and NC_014334_2_1053 and NC_014334_2_1054) or (NC_014334_2_1052 and NC_014334_2_1053 and NC_014334_2_1056) or (NC_014334_2_1052 and NC_014334_2_1053 and NC_014334_2_1054 and NC_014334_2_1056).
- Flavin adenine dinucleotide reduced + 2 H+ + SufBCD with two bound [2Fe-2S] clusters -> Flavin adenine dinucleotide oxidized + SufBCD with bound [4Fe-4S] cluster in the cytosol. SUF [4Fe-4S] Reduction, encoded by (NC_014334_2_1052 and NC_014334_2_1053) or (NC_014334_2_1052 and NC_014334_2_1053 and NC_014334_2_1056).
- 4 H+ + SufBCD with bound [4Fe-4S] cluster -> [4Fe-4S] iron-sulfur cluster + SufBCD scaffold complex in the cytosol. SUF [4Fe-4S] Transfer, encoded by NC_014334_2_1052 and NC_014334_2_1053 and NC_014334_2_1056.
- L-Cysteine + SufSE sulfur acceptor complex -> L-Alanine + SufSE with bound sulfur in the cytosol. SUF Cysteine desulfuration, encoded by NC_014334_2_1054.
- 4 H+ + SufBCD with bound [2Fe-2S] cluster -> [2Fe-2S] iron-sulfur cluster + SufBCD scaffold complex in the cytosol. SUF [2Fe-2S] Transfer, encoded by NC_014334_2_1052 and NC_014334_2_1053 and NC_014334_2_1056.
- Dethiobiotin + 2 Sulfur <-> Biotin + Hydrogen sulfide in the cytosol. Biotin synthase (EC 2.8.1.6), no gene assigned.
- 5'-Deoxyadenosine + H2O -> 5'-deoxyribose + Adenine in the cytosol. 5'-deoxyadenosine nuclosidase, encoded by NC_014334_2_1156.
- 4 H+ + IscU with bound [2Fe-2S] cluster -> [2Fe-2S] iron-sulfur cluster + IscU scaffold protein in the cytosol. ISC [2Fe-2S] Transfer, encoded by NC_014334_2_1055 or NC_014334_2_1157.
- 2-Demethylmenaquinol 8 + S-Adenosyl-L-methionine -> S-Adenosyl-L-homocysteine + H+ + Menaquinol 8 in the cytosol. S-adenosylmethione:2-demthylmenaquinole methyltransferase (menaquinone 8) (EC 2.1.1.163), no gene assigned.
- ATP + Dihydropteroate + L-Glutamate -> ADP + 7,8-Dihydrofolate + H+ + Phosphate in the cytosol. Dihydrofolate synthase (EC 6.3.2.17), encoded by NC_014334_2_1121.
- 7,8-Dihydrofolate + H+ + Nicotinamide adenine dinucleotide phosphate - reduced <-> Nicotinamide adenine dinucleotide phosphate + 5,6,7,8-Tetrahydrofolate in the cytosol. Dihydrofolate reductase (EC 1.5.1.3), encoded by NC_014334_2_1247.
- Oxidized glutathione + H+ + Nicotinamide adenine dinucleotide phosphate - reduced <-> 2 Reduced glutathione + Nicotinamide adenine dinucleotide phosphate in the cytosol. Glutathione oxidoreductase (EC 1.8.1.7), encoded by NC_011352_1_27 or NC_014334_2_1960 or NC_014334_2_2366.
- GTP + H2O -> 2-Amino-4-hydroxy-6-(erythro-1,2,3-trihydroxypropyl)dihydropteridine triphosphate + Formate + H+ in the cytosol. GTP cyclohydrolase I (EC 3.5.4.16), no gene assigned.
- 2-Amino-4-hydroxy-6-(erythro-1,2,3-trihydroxypropyl)dihydropteridine triphosphate + H2O -> Dihydroneopterin monophosphate + H+ + Diphosphate in the cytosol. Dihydroneopterin triphosphate pyrophosphatase (EC 3.6.1.67), encoded by NC_014334_2_1235.
- Dihydroneopterin monophosphate + H2O -> Dihydroneopterin + Phosphate in the cytosol. Dihydroneopterin monophosphate dephosphorylase (EC 3.6.1.-), encoded by NC_014334_2_1235.
- ATP + GTP -> AMP + Guanosine 3'-diphosphate 5'-triphosphate + H+ in the cytosol. GTP diphosphokinase (EC 2.7.6.5), encoded by NC_014334_2_1383 or NC_014334_2_755.
- Guanosine 3'-diphosphate 5'-triphosphate + H2O -> GTP + Diphosphate in the cytosol. Guanosine 3'-diphosphate 5'-triphosphate 3'-diphosphatase (EC 3.1.7.2), no gene assigned.
- 4-Methyl-5-(2-hydroxyethyl)-thiazole + ATP -> 4-Methyl-5-(2-phosphoethyl)-thiazole + ADP + H+ in the cytosol. Hydroxyethylthiazole kinase (EC 2.7.1.50), encoded by NC_014334_2_330.
- 4-Amino-5-hydroxymethyl-2-methylpyrimidine + ATP -> 4-Amino-2-methyl-5-phosphomethylpyrimidine + ADP + H+ in the cytosol. Hydroxymethylpyrimidine kinase (ATP) (EC 2.7.1.49), encoded by NC_014334_2_332 or NC_014334_2_504.
- 4-Amino-2-methyl-5-phosphomethylpyrimidine + ATP -> 2-Methyl-4-amino-5-hydroxymethylpyrimidine diphosphate + ADP in the cytosol. Phosphomethylpyrimidine kinase (EC 2.7.4.7), encoded by NC_014334_2_332 or NC_014334_2_588.
- 2-Methyl-4-amino-5-hydroxymethylpyrimidine diphosphate + H2O -> 4-Amino-2-methyl-5-phosphomethylpyrimidine + H+ + Phosphate in the cytosol. 2-Methyl-4-amino-5-hydroxymethylpyrimidine diphosphatase, encoded by NC_014334_2_408 or NC_014334_2_849.
- Isopentenyl diphosphate <-> Dimethylallyl diphosphate in the cytosol. Isopentenyl-diphosphate D-isomerase (EC 5.3.3.2), encoded by NC_014334_2_1347.
- Dimethylallyl diphosphate + Isopentenyl diphosphate -> Geranyl diphosphate + Diphosphate in the cytosol. Dimethylallyltranstransferase (EC 2.5.1.1), encoded by NC_014334_2_1481.
- Geranyl diphosphate + Isopentenyl diphosphate -> Farnesyl diphosphate + Diphosphate in the cytosol. Geranyltranstransferase (EC 2.5.1.10), encoded by NC_014334_2_1481.
- Farnesyl diphosphate + 5 Isopentenyl diphosphate -> All-trans-Octaprenyl diphosphate + 5 Diphosphate in the cytosol. Octaprenyl pyrophosphate synthase (EC 2.5.1.90), encoded by NC_014334_2_1945.
- 1,4-Dihydroxy-2-naphthoate + All-trans-Octaprenyl diphosphate -> 2-Demethylmenaquinone 8 + CO2 + H+ + Diphosphate in the cytosol. 1,4-dihydroxy-2-naphthoate octaprenyltransferase, encoded by NC_014334_2_2070.
- 3-Methyl-2-oxobutanoate + H2O + 5,10-Methylenetetrahydrofolate -> 2-Dehydropantoate + 5,6,7,8-Tetrahydrofolate in the cytosol. 3-methyl-2-oxobutanoate hydroxymethyltransferase (EC 2.1.2.11), no gene assigned.
- 2-Dehydropantoate + H+ + Nicotinamide adenine dinucleotide phosphate - reduced -> Nicotinamide adenine dinucleotide phosphate + (R)-Pantoate in the cytosol. 2-dehydropantoate 2-reductase (EC 1.1.1.169), encoded by NC_014334_2_1298.
- Beta-Alanine + ATP + (R)-Pantoate -> AMP + H+ + (R)-Pantothenate + Diphosphate in the cytosol. Pantothenate synthase (EC 6.3.2.1), no gene assigned.
- ATP + (R)-Pantothenate -> D-4'-Phosphopantothenate + ADP + H+ in the cytosol. Pantothenate kinase (EC 2.7.1.33), encoded by NC_014334_2_1749.
- D-4'-Phosphopantothenate + CTP + L-Cysteine -> N-((R)-4-Phosphopantothenoyl)-L-cysteine + CMP + H+ + Diphosphate in the cytosol. Phosphopantothenate-cysteine ligase (EC 6.3.2.5), encoded by NC_014334_2_1472.
- N-((R)-4-Phosphopantothenoyl)-L-cysteine + H+ -> CO2 + Pantetheine 4'-phosphate in the cytosol. Phosphopantothenoylcysteine decarboxylase (EC 4.1.1.36), encoded by NC_014334_2_1472.
- ATP + H+ + Pantetheine 4'-phosphate -> Dephospho-CoA + Diphosphate in the cytosol. Pantetheine-phosphate adenylyltransferase (EC 2.7.7.3), encoded by NC_014334_2_1185.
- ATP + Dephospho-CoA -> ADP + Coenzyme A + H+ in the cytosol. Dephospho-CoA kinase (EC 2.7.1.24), encoded by NC_014334_2_1551.
- H2O + Nicotinamide adenine dinucleotide -> AMP + 2 H+ + NMN in the cytosol. NAD diphosphatase (EC 3.6.1.9), encoded by NC_014334_2_931.
- ATP + H+ + NMN -> Nicotinamide adenine dinucleotide + Diphosphate in the cytosol. Nicotinamide-nucleotide adenylyltransferase (EC 2.7.7.18), encoded by NC_014334_2_1531.
- ATP + Nicotinamide adenine dinucleotide -> ADP + H+ + Nicotinamide adenine dinucleotide phosphate in the cytosol. NAD kinase (EC 2.7.1.23), encoded by NC_014334_2_756.
- ATP + Deamino-NAD+ + Ammonium -> AMP + H+ + Nicotinamide adenine dinucleotide + Diphosphate in the cytosol. NAD synthase (nh3) (EC 6.3.1.5), encoded by NC_014334_2_1642.
- H2O + Nicotinamide -> Nicotinate + Ammonium in the cytosol. Nicotinamidase (EC 3.5.1.19), encoded by NC_014334_2_2533 or NC_014334_2_2585.
- O-Succinylbenzoyl-CoA -> Coenzyme A + 1,4-Dihydroxy-2-naphthoate in the cytosol. Naphthoate synthase (EC 4.1.3.36), no gene assigned.
- ATP + H+ + Octanoate (n-C8:0) -> AMP + Octanoate (protein bound) + Diphosphate in the cytosol. Octanoate non-lipoylated apo domain ligase, encoded by NC_014334_2_1328.
- ATP + Riboflavin -> ADP + FMN + H+ in the cytosol. Riboflavin kinase (EC 2.7.1.26), encoded by NC_014334_2_1412.
- ATP + FMN + H+ -> Flavin adenine dinucleotide oxidized + Diphosphate in the cytosol. FMN adenylyltransferase (EC 2.7.7.2), encoded by NC_014334_2_1412.
- FMN + H+ + Nicotinamide adenine dinucleotide - reduced -> Reduced FMN + Nicotinamide adenine dinucleotide in the cytosol. FMN reductase (EC 1.5.1.42), encoded by NC_014334_2_2172.
- ATP + N Ribosylnicotinamide C11H15N2O5 -> ADP + H+ + NMN in the cytosol. Ribosylnicotinamide kinase (EC 2.7.1.22), encoded by NC_014334_2_581.
- L-Aspartate + H+ -> Beta-Alanine + CO2 in the cytosol. Aspartate 1-decarboxylase (EC 4.1.1.15), no gene assigned.
- L-Aspartate + Fumarate -> H+ + Iminoaspartate + Succinate in the cytosol. L-aspartate oxidase (EC 1.5.99), no gene assigned.
- Dihydroxyacetone phosphate + Iminoaspartate -> 2 H2O + Phosphate + Quinolinate in the cytosol. Quinolinate synthase (EC 2.5.1.72), no gene assigned.
- 2 H+ + 5-Phospho-alpha-D-ribose 1-diphosphate + Quinolinate -> CO2 + Nicotinate D-ribonucleotide + Diphosphate in the cytosol. Nicotinate-nucleotide diphosphorylase (carboxylating) (EC 2.4.2.19), no gene assigned.
- S-Adenosyl-L-methionine + Nicotinamide adenine dinucleotide phosphate - reduced + L-Tyrosine -> P-Cresol + 5'-Deoxyadenosine + Dehydroglycine + H+ + L-Methionine + Nicotinamide adenine dinucleotide phosphate in the cytosol. Tyrosine lyase (EC 4.1.99.19), no gene assigned.
- 4-Hydroxy-L-threonine + ATP -> ADP + H+ + O-Phospho-4-hydroxy-L-threonine in the cytosol. 4-Hydroxy-L-threonine kinase (EC 2.7.1), no gene assigned.
- H2O + O-Phospho-4-hydroxy-L-threonine -> 4-Hydroxy-L-threonine + Phosphate in the cytosol. 4-Hydroxy-L-threonine synthase (EC 4.2.3.1), encoded by NC_014334_2_1928.
- H2O + Pyridoxamine 5'-phosphate -> Phosphate + Pyridoxamine in the cytosol. Hypothetical enyme (EC 3.1.3.74), encoded by NC_014334_2_709.
- ATP + Pyridoxamine -> ADP + H+ + Pyridoxamine 5'-phosphate in the cytosol. Pyridoxamine kinase (EC 2.7.1.35), encoded by NC_014334_2_504.

Subsystem: Cofactor and Prosthetic Group Biosynthesis